EMBL GEMs Prevotella bergensis DSM 17361: Nitrogen metabolism
Organism: Prevotella bergensis DSM 17361
5 reactions and 3 genes.
The model file names no subsystems; reactions are grouped by the subsystem or pathway that their identifiers have in BiGG, VMH, KEGG or MetaCyc, so a group may be only a fragment of its pathway.

- Agmatine + H2O -> H+ + Ammonium + N-Carbamoylputrescine in the cytosol. Agmatine deaminase (EC 3.5.3.12), encoded by WP_007174221.1.
- 2 H+ + 2 H2O + N-Carbamoylputrescine -> Bicarbonate + Ammonium + Putrescine in the cytosol. N-carbamoylputrescine amidohydrolase, encoded by WP_044123356.1.
- Allantoin + H2O -> Allantoate + H+ in the cytosol. Allantoinase (EC 3.5.2.5), encoded by WP_007174928.1.
- 3 Menaquinol 8 [cytosol] + 2 H+ [periplasm] + Nitrite [periplasm] -> 3 Menaquinone 8 [cytosol] + 2 H2O [periplasm] + Ammonium [periplasm]. Nitrite Reductase (Menaquinole-8, periplasm), no gene assigned.
- 2 H+ + H2O + (-)-Ureidoglycolate -> CO2 + Glyoxylate + 2 Ammonium in the cytosol. Ureidoglycolate hydrolase (EC 3.5.3.19), no gene assigned.

Genes: WP_007174221.1, WP_007174928.1, WP_044123356.1